Cardiolipin Biosynthesis CL(18:2(9Z,12Z)/18:1(9Z)/22:5(7Z,10Z,13Z,16Z,19Z)/16:0) (SMP0217547)

Organism: Homo sapiens
Category: Metabolite Pathway / Metabolic

Description
Cardiolipin (CL) is an important component of the inner mitochondrial membrane where it constitutes about 20% of the total lipid composition. It is essential for the optimal function of numerous enzymes that are involved in mitochondrial energy metabolism (Wikipedia). Cardiolipin biosynthesis occurs mainly in the mitochondria, but there also exists an alternative synthesis route for CDP-diacylglycerol that takes place in the endoplasmic reticulum. This second route may supplement this pathway. All membrane-localized enzymes are coloured dark green in the image. First, dihydroxyacetone phosphate (or glycerone phosphate) from glycolysis is used by the cytosolic enzyme glycerol-3-phosphate dehydrogenase [NAD(+)] to synthesize sn-glycerol 3-phosphate. Second, the mitochondrial outer membrane enzyme glycerol-3-phosphate acyltransferase esterifies an acyl-group to the sn-1 position of sn-glycerol 3-phosphate to form 1-acyl-sn-glycerol 3-phosphate (lysophosphatidic acid or LPA). Third, the enzyme 1-acyl-sn-glycerol-3-phosphate acyltransferase converts LPA into phosphatidic acid (PA or 1,2-diacyl-sn-glycerol 3-phosphate) by esterifying an acyl-group to the sn-2 position of the glycerol backbone. PA is then transferred to the inner mitochondrial membrane to continue cardiolipin synthesis. Fourth, magnesium-dependent phosphatidate cytidylyltransferase catalyzes the conversion of PA into CDP-diacylglycerol. Fifth, CDP-diacylglycerol--glycerol-3-phosphate 3-phosphatidyltransferase synthesizes phosphatidylglycerophosphate (PGP). Sixth, phosphatidylglycerophosphatase and protein-tyrosine phosphatase dephosphorylates PGP to form phosphatidylglycerol (PG). Last, cardiolipin synthase catalyzes the synthesis of cardiolipin by transferring a phosphatidyl group from a second CDP-diacylglycerol to PG. It requires a divalent metal cation cofactor.

References
PMID 16678169, PMID 21173190, PMID 22409430, PMID 18238778, PMID 24549054, PMID 7772607, PMID 14702039, PMID 17974005